Glycerophospholipid metabolism in an organism or community that the file does not name
Subsystem of BF_SR (itsamit/BovineGut), a genome-scale metabolic model of an organism or community that the file does not name. It holds 15 reactions and 13 genes.
The model file names no subsystems; reactions are grouped by the subsystem or pathway that their identifiers have in BiGG, VMH, KEGG or MetaCyc, so a group may be only a fragment of its pathway.

1. ethanolamine ammonia lyase acetaldehyde forming (rxn00539_c0sr), EC 4.3.1.7
   Aminoethanol → Acetaldehyde + NH3  (c0sr)
   Genes: fig|6666666.1104745.peg.1768

2. sn-Glycerol-3-phosphate:NADP+ 2-oxidoreductase (rxn00612_c0sr), EC 1.1.1.94
   NADP + Glycerol-3-phosphate ⇌ NADPH + H+ + Glycerone-phosphate  (c0sr)
   Genes: fig|6666666.1104745.peg.66 or fig|6666666.1104745.peg.66

3. sn-Glycerol-3-phosphate:NAD+ 2-oxidoreductase (rxn00611_c0sr), EC 1.1.1.8, 1.1.1.94
   NAD + Glycerol-3-phosphate ⇌ NADH + H+ + Glycerone-phosphate  (c0sr)
   Genes: fig|6666666.1104745.peg.66 or fig|6666666.1104745.peg.66

4. Acyl-CoA:glycerone-phosphate O-acyltransferase (rxn05919_c0sr), EC 2.3.1.42
   Acyl-CoA + Glycerone-phosphate ⇌ Acylglycerone phosphate + CoA  (c0sr)
   Genes: fig|6666666.1104745.peg.2593

5. sn-Glycerol-3-phosphate:(acceptor) 2-oxidoreductase (rxn00616_c0sr), EC 1.1.5.3, 1.1.99.5
   FAD + H+ + Glycerol-3-phosphate ⇌ Glycerone-phosphate + FADH2  (c0sr)
   Genes: fig|6666666.1104745.peg.2671 or fig|6666666.1104745.peg.2670

6. CTP:ethanolamine-phosphate cytidylyltransferase (rxn01479_c0sr), EC 2.7.7.14
   Phosphoethanolamine + CTP ⇌ PPi + CDPethanolamine  (c0sr)
   Genes: fig|6666666.1104745.peg.1216

7. sn-Glycero-3-phosphocholine glycerophosphohydrolase (rxn00758_c0bf), EC 3.1.4.2, 3.1.4.46
   Glycerophosphocholine + H2O → Choline + H+ + Glycerol-3-phosphate  (c0bf)
   Genes: fig|6666666.1032887.peg.2800 or fig|6666666.1032887.peg.970

8. sn-Glycerol-3-phosphate:NADP+ 2-oxidoreductase (rxn00612_c0bf), EC 1.1.1.94
   NADP + Glycerol-3-phosphate ⇌ NADPH + H+ + Glycerone-phosphate  (c0bf)
   Genes: fig|6666666.1032887.peg.576 or fig|6666666.1032887.peg.576

9. sn-Glycerol-3-phosphate:NAD+ 2-oxidoreductase (rxn00611_c0bf), EC 1.1.1.8, 1.1.1.94
   NAD + Glycerol-3-phosphate ⇌ NADH + H+ + Glycerone-phosphate  (c0bf)
   Genes: fig|6666666.1032887.peg.576 or fig|6666666.1032887.peg.576

10. Acyl-CoA:glycerone-phosphate O-acyltransferase (rxn05919_c0bf), EC 2.3.1.42
   Acyl-CoA + Glycerone-phosphate ⇌ Acylglycerone phosphate + CoA  (c0bf)
   Genes: fig|6666666.1032887.peg.1702

11. sn-Glycerol-3-phosphate:(acceptor) 2-oxidoreductase (rxn00616_c0bf), EC 1.1.5.3, 1.1.99.5
   FAD + H+ + Glycerol-3-phosphate ⇌ FADH2 + Glycerone-phosphate  (c0bf)
   Genes: fig|6666666.1032887.peg.335

12. CTP:sn-glycerol-3-phosphate cytidylyltransferase (rxn00621_c0bf), EC 2.7.7.39
   CTP + Glycerol-3-phosphate → CDPglycerol + PPi  (c0bf)
   Genes: unknown gene

13. CTP:ethanolamine-phosphate cytidylyltransferase (rxn01479_c0bf), EC 2.7.7.14
   Phosphoethanolamine + CTP ⇌ PPi + CDPethanolamine  (c0bf)
   Genes: fig|6666666.1032887.peg.2305

14. sn-Glycero-3-phosphoethanolamine glycerophosphohydrolase (rxn01073_c0bf), EC 3.1.4.2, 3.1.4.46
   H2O + Glycerophosphoethanolamine → H+ + Glycerol-3-phosphate + Aminoethanol  (c0bf)
   Genes: fig|6666666.1032887.peg.970 or fig|6666666.1032887.peg.2800

15. ethanolamine ammonia lyase acetaldehyde forming (rxn00539_c0bf), EC 4.3.1.7
   Aminoethanol → Acetaldehyde + NH3  (c0bf)
   Genes: fig|6666666.1032887.peg.1509